Microbial metabolism in diverse environments - Dermabacter vaginalis
KEGG pathway dva01120
Organism: Dermabacter vaginalis (Prokaryotes > Bacteria > Actinomycetota > Dermabacter)
Genes are placed on KEGG's reference pathway by orthology. The organism may not use every step.
Only part of this genome's gene assignments is listed here.
Class: Pathway map

Pentose phosphate pathway, non-oxidative phase, fructose-6P => ribose-5P (module M00007, complete in this genome)
Step 1: D-Fructose 6-phosphate + D-Glyceraldehyde 3-phosphate <=> D-Erythrose 4-phosphate + D-Xylulose 5-phosphate (R01067, EC 2.2.1.1). Catalysed by transketolase: DAD186_11340.
Step 2: D-Erythrose 4-phosphate + D-Fructose 6-phosphate <=> Sedoheptulose 7-phosphate + D-Glyceraldehyde 3-phosphate. Sedoheptulose 7-phosphate + D-Glyceraldehyde 3-phosphate <=> D-Erythrose 4-phosphate + D-Fructose 6-phosphate (R08575, EC 2.2.1.2). Catalysed by transaldolase: DAD186_11350.
Step 3: Sedoheptulose 7-phosphate + D-Glyceraldehyde 3-phosphate <=> D-Ribose 5-phosphate + D-Xylulose 5-phosphate (R01641, EC 2.2.1.1). Catalysed by transketolase: DAD186_11340.
Step 4: D-Xylulose 5-phosphate <=> D-Ribulose 5-phosphate. D-Ribulose 5-phosphate <=> D-Xylulose 5-phosphate (R01529, EC 5.1.3.1). Catalysed by ribulose-phosphate 3-epimerase: DAD186_10880.
Step 5: D-Ribulose 5-phosphate <=> D-Ribose 5-phosphate. D-Ribose 5-phosphate <=> D-Ribulose 5-phosphate (R01056, EC 5.3.1.6). Catalysed by ribose 5-phosphate isomerase B: DAD186_07750.

Phosphate acetyltransferase-acetate kinase pathway, acetyl-CoA => acetate (module M00579, complete in this genome)
Step 1: Acetyl-CoA <=> Acetyl phosphate. Acetyl-CoA + Orthophosphate <=> CoA + Acetyl phosphate (R00230, EC 2.3.1.8). Catalysed by phosphate acetyltransferase: DAD186_03730.
Step 2: Acetyl phosphate <=> Acetate. ATP + Acetate <=> ADP + Acetyl phosphate (R00315, EC 2.7.2.1). Catalysed by acetate kinase: DAD186_03720.

Pentose phosphate pathway (Pentose phosphate cycle) (module M00004, partly present)
Step 1: beta-D-Glucose 6-phosphate <=> D-Glucono-1,5-lactone 6-phosphate. beta-D-Glucose 6-phosphate + NADP+ <=> D-Glucono-1,5-lactone 6-phosphate + NADPH + H+ (R02736, EC 1.1.1.363, 1.1.1.49). Catalysed by glucose-6-phosphate 1-dehydrogenase: DAD186_11360. Alternatively: beta-D-Glucose 6-phosphate + NAD+ <=> D-Glucono-1,5-lactone 6-phosphate + NADH + H+ (R10907, EC 1.1.1.363). Catalysed by glucose-6-phosphate 1-dehydrogenase: DAD186_11360.
Step 2: D-Glucono-1,5-lactone 6-phosphate <=> 6-Phospho-D-gluconate. Reaction R02035.
Step 3: 6-Phospho-D-gluconate <=> D-Ribulose 5-phosphate. 6-Phospho-D-gluconate + NADP+ <=> D-Ribulose 5-phosphate + CO2 + NADPH + H+ (R01528, EC 1.1.1.44). Catalysed by 6-phosphogluconate dehydrogenase: DAD186_03020. Alternatively: 6-Phospho-D-gluconate + NAD+ <=> D-Ribulose 5-phosphate + CO2 + NADH + H+ (R10221, EC 1.1.1.343). Catalysed by 6-phosphogluconate dehydrogenase: DAD186_03020.
Step 4: D-Ribulose 5-phosphate <=> D-Xylulose 5-phosphate. Reaction R01529 (DAD186_10880), as in step 4 of module M00007.
Step 5: From the product of step 3: D-Ribulose 5-phosphate <=> D-Ribose 5-phosphate. Reaction R01056 (DAD186_07750), as in step 5 of module M00007.
Step 6: D-Ribose 5-phosphate + D-Xylulose 5-phosphate <=> Sedoheptulose 7-phosphate + D-Glyceraldehyde 3-phosphate. Reaction R01641 (DAD186_11340), as in step 3 of module M00007.
Step 7: Sedoheptulose 7-phosphate + D-Glyceraldehyde 3-phosphate <=> D-Erythrose 4-phosphate + D-Fructose 6-phosphate. Reaction R08575 (DAD186_11350), as in step 2 of module M00007.
Step 8: D-Erythrose 4-phosphate + D-Xylulose 5-phosphate <=> D-Fructose 6-phosphate + D-Glyceraldehyde 3-phosphate. Reaction R01067 (DAD186_11340), as in step 1 of module M00007.
Step 9: D-Fructose 6-phosphate <=> alpha-D-Glucose 6-phosphate. alpha-D-Glucose 6-phosphate <=> D-Fructose 6-phosphate (R13199, EC 5.3.1.9). Catalysed by glucose-6-phosphate isomerase: DAD186_07020.
Step 10: alpha-D-Glucose 6-phosphate <=> beta-D-Glucose 6-phosphate (R02739, EC 5.1.3.15, 5.3.1.9). Catalysed by glucose-6-phosphate 1-epimerase: DAD186_12090; glucose-6-phosphate isomerase: DAD186_07020.

Reductive pentose phosphate cycle (Calvin cycle) (module M00165, partly present)
Step 1: CO2 + D-Ribulose 1,5-bisphosphate <=> 3-Phospho-D-glycerate. Reaction R00024.
Step 2: 3-Phospho-D-glycerate <=> 3-Phospho-D-glyceroyl phosphate. ATP + 3-Phospho-D-glycerate <=> ADP + 3-Phospho-D-glyceroyl phosphate (R01512, EC 2.7.2.3). Catalysed by phosphoglycerate kinase: DAD186_11410.
Step 3: 3-Phospho-D-glyceroyl phosphate <=> D-Glyceraldehyde 3-phosphate. D-Glyceraldehyde 3-phosphate + Orthophosphate + NAD+ <=> 3-Phospho-D-glyceroyl phosphate + NADH + H+ (R01061, EC 1.2.1.12). Catalysed by glyceraldehyde 3-phosphate dehydrogenase (phosphorylating): DAD186_11420.
Step 4: D-Glyceraldehyde 3-phosphate <=> Glycerone phosphate (R01015, EC 5.3.1.1). Catalysed by triosephosphate isomerase (TIM): DAD186_11400.
Step 5: D-Glyceraldehyde 3-phosphate + Glycerone phosphate <=> D-Fructose 1,6-bisphosphate. D-Fructose 1,6-bisphosphate <=> Glycerone phosphate + D-Glyceraldehyde 3-phosphate (R01068, EC 4.1.2.13). Catalysed by fructose-bisphosphate aldolase, class II: DAD186_18640.
Step 6: D-Fructose 1,6-bisphosphate <=> D-Fructose 6-phosphate. Reaction R00762.
Step 7: D-Fructose 6-phosphate + D-Glyceraldehyde 3-phosphate <=> D-Erythrose 4-phosphate + D-Xylulose 5-phosphate. Reaction R01067 (DAD186_11340), as in step 1 of module M00007.
Step 8: D-Erythrose 4-phosphate + Glycerone phosphate <=> Sedoheptulose 1,7-bisphosphate. Sedoheptulose 1,7-bisphosphate <=> Glycerone phosphate + D-Erythrose 4-phosphate (R01829, EC 4.1.2.13). Catalysed by fructose-bisphosphate aldolase, class II: DAD186_18640.
Step 9: From the product of step 7: D-Erythrose 4-phosphate + D-Fructose 6-phosphate <=> Sedoheptulose 7-phosphate + D-Glyceraldehyde 3-phosphate. Reaction R08575 (DAD186_11350), as in step 2 of module M00007.
Step 10: From the product of step 8: Sedoheptulose 1,7-bisphosphate <=> Sedoheptulose 7-phosphate. Reaction R01845.
Step 11: Sedoheptulose 7-phosphate + D-Glyceraldehyde 3-phosphate <=> D-Ribose 5-phosphate + D-Xylulose 5-phosphate. Reaction R01641 (DAD186_11340), as in step 3 of module M00007.
Step 12: D-Ribose 5-phosphate <=> D-Ribulose 5-phosphate. Reaction R01056 (DAD186_07750), as in step 5 of module M00007.
Step 13: From the product of step 11: D-Xylulose 5-phosphate <=> D-Ribulose 5-phosphate. Reaction R01529 (DAD186_10880), as in step 4 of module M00007.
Step 14: D-Ribulose 5-phosphate <=> D-Ribulose 1,5-bisphosphate. Reaction R01523.

C4-dicarboxylic acid cycle, NADP - malic enzyme type (module M00172, partly present)
Step 1: Phosphoenolpyruvate <=> Oxaloacetate. Orthophosphate + Oxaloacetate <=> H2O + Phosphoenolpyruvate + CO2 (R00345, EC 4.1.1.31). Catalysed by phosphoenolpyruvate carboxylase: DAD186_19590.
Step 2: Oxaloacetate <=> (S)-Malate. Reaction R00343.
Step 3: (S)-Malate <=> Pyruvate + CO2. Reaction R00216.
Step 4: Pyruvate <=> Phosphoenolpyruvate. ATP + Pyruvate + Orthophosphate <=> AMP + Phosphoenolpyruvate + Diphosphate (R00206, EC 2.7.9.1). Catalysed by pyruvate, orthophosphate dikinase: DAD186_18440.

Further reactions
* Acetyl-CoA <=> Malonyl-CoA. ATP + Acetyl-CoA + HCO3- <=> ADP + Orthophosphate + Malonyl-CoA (R00742, EC 6.4.1.2). Catalysed by acetyl-CoA/propionyl-CoA/long-chain acyl-CoA carboxylase, biotin carboxylase, biotin carboxyl carrier protein: DAD186_15420.
* Propanoyl-CoA <=> (S)-Methylmalonyl-CoA. ATP + Propanoyl-CoA + HCO3- <=> ADP + Orthophosphate + (S)-Methylmalonyl-CoA (R01859, EC 6.4.1.3). Catalysed by acetyl-CoA/propionyl-CoA/long-chain acyl-CoA carboxylase, biotin carboxylase, biotin carboxyl carrier protein: DAD186_15420; propionyl-CoA/long-chain acyl-CoA carboxylase carboxyl transferase subunit: DAD186_15380.
* Fumarate <=> (S)-Malate. (S)-Malate <=> Fumarate + H2O (R01082, EC 4.2.1.2). Catalysed by fumarate hydratase, class II: DAD186_06050.
* Acetaldehyde <=> Acetyl-CoA. Acetaldehyde + CoA + NAD+ <=> Acetyl-CoA + NADH + H+ (R00228, EC 1.2.1.10). Catalysed by acetaldehyde dehydrogenase / alcohol dehydrogenase: DAD186_05040.
* Succinate <=> Succinyl-CoA. ATP + Succinate + CoA <=> ADP + Orthophosphate + Succinyl-CoA (R00405, EC 6.2.1.5). Catalysed by succinyl-CoA synthetase alpha subunit: DAD186_04190; succinyl-CoA synthetase beta subunit: DAD186_04180.
* 2-Oxoglutarate <=> Isocitrate. Isocitrate + NADP+ <=> 2-Oxoglutarate + CO2 + NADPH + H+ (R00267, EC 1.1.1.42). Catalysed by isocitrate dehydrogenase: DAD186_06990.
* Isocitrate <=> cis-Aconitate. Isocitrate <=> cis-Aconitate + H2O (R01900, EC 4.2.1.3). Catalysed by aconitate hydratase: DAD186_11930.
* cis-Aconitate <=> Citrate. Citrate <=> cis-Aconitate + H2O (R01325, EC 4.2.1.3). Catalysed by aconitate hydratase: DAD186_11930.
* Oxaloacetate + Acetyl-CoA <=> Citrate. Citrate + CoA <=> Acetyl-CoA + H2O + Oxaloacetate (R00351, EC 2.3.3.1). Catalysed by citrate synthase: DAD186_07140.
* Isocitrate <=> Oxalosuccinate. Isocitrate + NADP+ <=> Oxalosuccinate + NADPH + H+ (R01899, EC 1.1.1.42). Catalysed by isocitrate dehydrogenase: DAD186_06990.
* Oxalosuccinate <=> 2-Oxoglutarate. Oxalosuccinate <=> 2-Oxoglutarate + CO2 (R00268, EC 1.1.1.42). Catalysed by isocitrate dehydrogenase: DAD186_06990.
* 2-Oxoglutarate <=> L-Glutamate. L-Glutamate + NADP+ + H2O <=> 2-Oxoglutarate + Ammonia + NADPH + H+ (R00248, EC 1.4.1.4). Catalysed by glutamate dehydrogenase (NADP+): DAD186_20940.
* Glycine <=> L-Serine. 5,10-Methylenetetrahydrofolate + Glycine + H2O <=> Tetrahydrofolate + L-Serine (R00945, EC 2.1.2.1). Catalysed by glycine hydroxymethyltransferase: DAD186_15580.
* D-Glycerate <=> 2-Phospho-D-glycerate. D-Glycerate + ATP <=> 2-Phospho-D-glycerate + ADP (R08572, EC 2.7.1.165). Catalysed by glycerate 2-kinase: DAD186_01320.
* 2-Phospho-D-glycerate <=> Phosphoenolpyruvate. 2-Phospho-D-glycerate <=> Phosphoenolpyruvate + H2O (R00658, EC 4.2.1.11). Catalysed by enolase 1/2/3: DAD186_09100.
* Formate + Tetrahydrofolate <=> 10-Formyltetrahydrofolate. Tetrahydrofolate + Formate + ATP <=> ADP + Orthophosphate + 10-Formyltetrahydrofolate (R00943, EC 6.3.4.3). Catalysed by formate--tetrahydrofolate ligase: DAD186_18060.
* 10-Formyltetrahydrofolate <=> 5,10-Methenyltetrahydrofolate. 5,10-Methenyltetrahydrofolate + H2O <=> 10-Formyltetrahydrofolate + H+ (R01655, EC 3.5.4.9). Catalysed by methylenetetrahydrofolate dehydrogenase (NADP+) / methenyltetrahydrofolate cyclohydrolase: DAD186_15570.
* 5,10-Methenyltetrahydrofolate <=> 5,10-Methylenetetrahydrofolate. 5,10-Methylenetetrahydrofolate + NADP+ <=> 5,10-Methenyltetrahydrofolate + NADPH (R01220, EC 1.5.1.5). Catalysed by methylenetetrahydrofolate dehydrogenase (NADP+) / methenyltetrahydrofolate cyclohydrolase: DAD186_15570.
* L-Aspartate <=> 4-Phospho-L-aspartate. ATP + L-Aspartate <=> ADP + 4-Phospho-L-aspartate (R00480, EC 2.7.2.4). Catalysed by aspartate kinase: DAD186_02380.
* 4-Phospho-L-aspartate <=> L-Aspartate 4-semialdehyde. L-Aspartate 4-semialdehyde + Orthophosphate + NADP+ <=> 4-Phospho-L-aspartate + NADPH + H+ (R02291, EC 1.2.1.11). Catalysed by aspartate-semialdehyde dehydrogenase: DAD186_02390.
* D-Galacturonate <=> D-Tagaturonate (R01983, EC 5.3.1.12). Catalysed by glucuronate isomerase: DAD186_03380.
* D-Fructose 6-phosphate <=> D-Fructose 1,6-bisphosphate. ATP + D-Fructose 6-phosphate <=> ADP + D-Fructose 1,6-bisphosphate (R00756, EC 2.7.1.11). Catalysed by ATP-dependent phosphofructokinase / diphosphate-dependent phosphofructokinase: DAD186_07010.
* Nitrite <=> Nitric oxide. Nitric oxide + H2O + Ferricytochrome c <=> Nitrite + Ferrocytochrome c + H+ (R00783, EC 1.7.2.1). Catalysed by nitrite reductase (NO-forming): DAD186_04150.
* Nitrite <=> Nitric oxide. Nitric oxide + H2O + Oxidized azurin <=> Nitrite + Reduced azurin + H+ (R00785, EC 1.7.2.1). Catalysed by nitrite reductase (NO-forming): DAD186_04150.
* Nitrite <=> Ammonia. Ammonia + 3 NAD+ + 2 H2O <=> Nitrite + 3 NADH + 3 H+ (R00787, EC 1.7.1.15). Catalysed by nitrite reductase (NADH) large subunit: DAD186_09590; nitrite reductase (NADH) small subunit: DAD186_09580.
* (Z)-But-2-ene-1,2,3-tricarboxylate <=> (2S,3R)-3-Hydroxybutane-1,2,3-tricarboxylate. (2S,3R)-3-Hydroxybutane-1,2,3-tricarboxylate <=> (Z)-But-2-ene-1,2,3-tricarboxylate + H2O (R04425, EC 4.2.1.99). Catalysed by aconitate hydratase A / 2-methylisocitrate dehydratase: DAD186_11930.
* (S)-Malate <=> Oxaloacetate. (S)-Malate + Quinone <=> Oxaloacetate + Hydroquinone (R00361, EC 1.1.5.4). Catalysed by malate dehydrogenase (quinone): DAD186_08740.
* Pyruvate <=> Phosphoenolpyruvate. ATP + Pyruvate <=> ADP + Phosphoenolpyruvate (R00200, EC 2.7.1.40). Catalysed by pyruvate kinase: DAD186_11630.
* Pyruvate <=> Acetyl-CoA. Pyruvate + CoA + NAD+ <=> Acetyl-CoA + CO2 + NADH + H+ (R00209, EC 1.2.1.104). Catalysed by pyruvate dehydrogenase E1 component: DAD186_10330; dihydrolipoyl dehydrogenase: DAD186_10570; pyruvate dehydrogenase E2 component (dihydrolipoyllysine-residue acetyltransferase): DAD186_10560.
* Pyruvate <=> Acetyl-CoA. Acetyl-CoA + Formate <=> CoA + Pyruvate (R00212, EC 2.3.1.54). Catalysed by formate C-acetyltransferase: DAD186_05760.
* 2-Oxoglutarate <=> Succinyl-CoA. 2-Oxoglutarate + CoA + NAD+ <=> Succinyl-CoA + CO2 + NADH + H+ (R08549, EC 1.2.1.105). Catalysed by dihydrolipoyl dehydrogenase: DAD186_10570; multifunctional 2-oxoglutarate metabolism enzyme: DAD186_13710.
* L-Glutamate <=> L-Glutamyl-tRNA(Glu). tRNA(Glu) + L-Glutamate + ATP <=> L-Glutamyl-tRNA(Glu) + Diphosphate + AMP (R05578, EC 6.1.1.17). Catalysed by glutamyl-tRNA synthetase: DAD186_01200, DAD186_12940.
* L-Glutamyl-tRNA(Glu) <=> (S)-4-Amino-5-oxopentanoate. L-Glutamyl-tRNA(Glu) + NADPH + H+ <=> (S)-4-Amino-5-oxopentanoate + tRNA(Glu) + NADP+ (R04109, EC 1.2.1.70). Catalysed by glutamyl-tRNA reductase: DAD186_19250.
* (S)-4-Amino-5-oxopentanoate <=> 5-Aminolevulinate. 5-Aminolevulinate <=> (S)-4-Amino-5-oxopentanoate (R02272, EC 5.4.3.8). Catalysed by glutamate-1-semialdehyde 2,1-aminomutase: DAD186_19330.
* 5-Aminolevulinate <=> Porphobilinogen. 2 5-Aminolevulinate <=> Porphobilinogen + 2 H2O (R00036, EC 4.2.1.24). Catalysed by porphobilinogen synthase: DAD186_19320.
* Porphobilinogen <=> Hydroxymethylbilane. 4 Porphobilinogen + H2O <=> Hydroxymethylbilane + 4 Ammonia (R00084, EC 2.5.1.61). Catalysed by hydroxymethylbilane synthase: DAD186_19300.
* Hydroxymethylbilane <=> Uroporphyrinogen III. Hydroxymethylbilane <=> Uroporphyrinogen III + H2O (R03165, EC 4.2.1.75). Catalysed by uroporphyrinogen-III synthase: DAD186_09610, DAD186_19310.
* Uroporphyrinogen III <=> Precorrin 2. 2 S-Adenosyl-L-methionine + Uroporphyrinogen III <=> 2 S-Adenosyl-L-homocysteine + Precorrin 2 (R03194, EC 2.1.1.107). Catalysed by uroporphyrin-III C-methyltransferase: DAD186_09600.
* D-Fructose 6-phosphate <=> D-Erythrose 4-phosphate. D-Fructose 6-phosphate + Orthophosphate <=> Acetyl phosphate + D-Erythrose 4-phosphate + H2O (R00761, EC 4.1.2.22). Catalysed by xylulose-5-phosphate/fructose-6-phosphate phosphoketolase: DAD186_04800.
* D-Fructose 6-phosphate <=> D-Fructose 1,6-bisphosphate. Diphosphate + D-Fructose 6-phosphate <=> Orthophosphate + D-Fructose 1,6-bisphosphate (R00764, EC 2.7.1.90). Catalysed by diphosphate-dependent phosphofructokinase: DAD186_13800; ATP-dependent phosphofructokinase / diphosphate-dependent phosphofructokinase: DAD186_07010.
* D-Ribose 5-phosphate <=> 5-Phospho-alpha-D-ribose 1-diphosphate. ATP + D-Ribose 5-phosphate <=> AMP + 5-Phospho-alpha-D-ribose 1-diphosphate (R01049, EC 2.7.6.1). Catalysed by ribose-phosphate pyrophosphokinase: DAD186_09050.
* L-Serine <=> 5,10-Methylenetetrahydromethanopterin. L-Serine + 5,6,7,8-Tetrahydromethanopterin <=> 5,10-Methylenetetrahydromethanopterin + Glycine + H2O (R09099, EC 2.1.2.1). Catalysed by glycine hydroxymethyltransferase: DAD186_15580.
* 2-Phospho-D-glycerate <=> 3-Phospho-D-glycerate (R01518, EC 5.4.2.11). Catalysed by 2,3-bisphosphoglycerate-dependent phosphoglycerate mutase: DAD186_03980.
* alpha-D-Glucose 6-phosphate <=> beta-D-Fructose 6-phosphate (R02740, EC 5.3.1.9). Catalysed by glucose-6-phosphate isomerase: DAD186_07020.
* Formate <=> CO2. Formate + NAD+ <=> H+ + CO2 + NADH (R00519, EC 1.17.1.9). Catalysed by formate dehydrogenase major subunit: DAD186_07620, DAD186_07630; formate dehydrogenase iron-sulfur subunit: DAD186_07640.
* D-Gluconic acid <=> 6-Phospho-D-gluconate. ATP + D-Gluconic acid <=> ADP + 6-Phospho-D-gluconate (R01737, EC 2.7.1.12). Catalysed by gluconokinase: DAD186_07560.
* L-Aspartate 4-semialdehyde <=> (2S,4S)-4-Hydroxy-2,3,4,5-tetrahydrodipicolinate. L-Aspartate 4-semialdehyde + Pyruvate <=> (2S,4S)-4-Hydroxy-2,3,4,5-tetrahydrodipicolinate + H2O (R10147, EC 4.3.3.7). Catalysed by 4-hydroxy-tetrahydrodipicolinate synthase: DAD186_16440, DAD186_19900.
* Ammonia <=> L-Glutamine. ATP + L-Glutamate + Ammonia <=> ADP + Orthophosphate + L-Glutamine (R00253, EC 6.3.1.2). Catalysed by glutamine synthetase: DAD186_00610, DAD186_10470, DAD186_10500.
* Acrylic acid <=> Acrylamide. Acrylic acid + Ammonia <=> Acrylamide + H2O (R05551, EC 3.5.1.4). Catalysed by amidase: DAD186_02340.
* Thiosulfate <=> Sulfite. Thiosulfate + Cyanide ion <=> Sulfite + Thiocyanate (R01931, EC 2.8.1.1). Catalysed by thiosulfate/3-mercaptopyruvate sulfurtransferase: DAD186_20010.
* D-Glucose 1-phosphate <=> UDP-glucose. UTP + D-Glucose 1-phosphate <=> Diphosphate + UDP-glucose (R00289, EC 2.7.7.9). Catalysed by UTP--glucose-1-phosphate uridylyltransferase: DAD186_09650.
* UDP-glucose <=> UDP-glucuronate. UDP-glucose + H2O + 2 NAD+ <=> UDP-glucuronate + 2 NADH + 2 H+ (R00286, EC 1.1.1.22). Catalysed by UDPglucose 6-dehydrogenase: DAD186_02420.
* Ethanol <=> Acetaldehyde. Ethanol + NADP+ <=> Acetaldehyde + NADPH + H+ (R00746, EC 1.1.1.2). Catalysed by alcohol dehydrogenase (NADP+): DAD186_18680.
* Ethanol <=> Acetaldehyde. Ethanol + NAD+ <=> Acetaldehyde + NADH + H+ (R00754, EC 1.1.1.1). Catalysed by acetaldehyde dehydrogenase / alcohol dehydrogenase: DAD186_05040.
* D-Fructose 1-phosphate <=> Glycerone phosphate. D-Fructose 1-phosphate <=> Glycerone phosphate + D-Glyceraldehyde (R02568, EC 4.1.2.13). Catalysed by fructose-bisphosphate aldolase, class II: DAD186_18640.
* alpha-D-Glucose <=> beta-D-Glucose (R01602, EC 5.1.3.3). Catalysed by aldose 1-epimerase: DAD186_08730.
* D-Glucono-1,5-lactone <=> D-Gluconic acid. D-Glucono-1,5-lactone + H2O <=> D-Gluconic acid (R01519, EC 3.1.1.17). Catalysed by gluconolactonase: DAD186_07530.
* beta-D-Glucose <=> beta-D-Glucose 6-phosphate. ATP + beta-D-Glucose <=> ADP + beta-D-Glucose 6-phosphate (R01600, EC 2.7.1.2). Catalysed by glucokinase: DAD186_19910.
* beta-D-Glucose <=> beta-D-Glucose 6-phosphate. Polyphosphate + beta-D-Glucose <=> Polyphosphate + beta-D-Glucose 6-phosphate (R02187, EC 2.7.1.63). Catalysed by polyphosphate glucokinase: DAD186_10430.
* alpha-D-Glucose <=> alpha-D-Glucose 6-phosphate. ATP + alpha-D-Glucose <=> ADP + alpha-D-Glucose 6-phosphate (R01786, EC 2.7.1.2). Catalysed by glucokinase: DAD186_19910.
* alpha-D-Glucose <=> alpha-D-Glucose 6-phosphate. Polyphosphate + alpha-D-Glucose <=> Polyphosphate + alpha-D-Glucose 6-phosphate (R02189, EC 2.7.1.63). Catalysed by polyphosphate glucokinase: DAD186_10430.
* D-Glucose 1-phosphate <=> alpha-D-Glucose 6-phosphate (R00959, EC 5.4.2.2). Catalysed by phosphoglucomutase: DAD186_02680.
* Butanal <=> Butanoyl-CoA. Butanal + CoA + NAD+ <=> Butanoyl-CoA + NADH + H+ (R01172, EC 1.2.1.10). Catalysed by acetaldehyde dehydrogenase / alcohol dehydrogenase: DAD186_05040.
* myo-Inositol <=> 2,4,6/3,5-Pentahydroxycyclohexanone. myo-Inositol + NAD+ <=> 2,4,6/3,5-Pentahydroxycyclohexanone + NADH + H+ (R01183, EC 1.1.1.18). Catalysed by myo-inositol 2-dehydrogenase / D-chiro-inositol 1-dehydrogenase: DAD186_04390.
* D-Glucuronate <=> D-Fructuronate (R01482, EC 5.3.1.12). Catalysed by glucuronate isomerase: DAD186_03380.
* Pyridoxamine <=> Pyridoxal. Pyridoxamine + H2O + Oxygen <=> Pyridoxal + Ammonia + Hydrogen peroxide (R01710, EC 1.4.3.5). Catalysed by pyridoxamine 5'-phosphate oxidase: DAD186_20370.
* Pyridoxine <=> Pyridoxal. Pyridoxine + Oxygen <=> Pyridoxal + Hydrogen peroxide (R01711, EC 1.4.3.5). Catalysed by pyridoxamine 5'-phosphate oxidase: DAD186_20370.
* L-Homoserine <=> O-Phospho-L-homoserine. ATP + L-Homoserine <=> ADP + O-Phospho-L-homoserine (R01771, EC 2.7.1.39). Catalysed by homoserine kinase: DAD186_13590.
* (S)-Lactate <=> Pyruvate. (S)-Lactate + NAD+ <=> Pyruvate + NADH + H+ (R00703, EC 1.1.1.27). Catalysed by L-lactate dehydrogenase: DAD186_09370.
* D-Mannonate <=> D-Fructuronate. D-Mannonate + NAD+ <=> D-Fructuronate + NADH + H+ (R02454, EC 1.1.1.57). Catalysed by fructuronate reductase: DAD186_03390.
* (4R,7R)-4-Isopropenyl-7-methyl-2-oxo-oxepanone <=> (3R)-6-Hydroxy-3-isopropenyl-heptanoate. (4R,7R)-4-Isopropenyl-7-methyl-2-oxo-oxepanone + H2O <=> (3R)-6-Hydroxy-3-isopropenyl-heptanoate (R06390, EC 3.1.1.83). Catalysed by epsilon-lactone hydrolase: DAD186_19960.
* epsilon-Caprolactone <=> 6-Hydroxyhexanoic acid. epsilon-Caprolactone + H2O <=> 6-Hydroxyhexanoic acid (R03751, EC 3.1.1.17, 3.1.1.83). Catalysed by gluconolactonase: DAD186_07530; epsilon-lactone hydrolase: DAD186_19960.
* N-Succinyl-LL-2,6-diaminoheptanedioate <=> LL-2,6-Diaminoheptanedioate. N-Succinyl-LL-2,6-diaminoheptanedioate + H2O <=> Succinate + LL-2,6-Diaminoheptanedioate (R02734, EC 3.5.1.18). Catalysed by succinyl-diaminopimelate desuccinylase: DAD186_07170, DAD186_18300.
* LL-2,6-Diaminoheptanedioate <=> meso-2,6-Diaminoheptanedioate (R02735, EC 5.1.1.7). Catalysed by diaminopimelate epimerase: DAD186_16300.
* meso-2,6-Diaminoheptanedioate <=> L-Lysine. meso-2,6-Diaminoheptanedioate <=> L-Lysine + CO2 (R00451, EC 4.1.1.20). Catalysed by diaminopimelate decarboxylase: DAD186_13600.
* D-Allose 6-phosphate <=> D-Allulose 6-phosphate (R09030, EC 5.3.1.6). Catalysed by ribose 5-phosphate isomerase B: DAD186_07750.
* 2,3,4,5-Tetrahydrodipicolinate <=> (2S,4S)-4-Hydroxy-2,3,4,5-tetrahydrodipicolinate. 2,3,4,5-Tetrahydrodipicolinate + NAD+ + H2O <=> (2S,4S)-4-Hydroxy-2,3,4,5-tetrahydrodipicolinate + NADH + H+ (R04198, EC 1.17.1.8). Catalysed by 4-hydroxy-tetrahydrodipicolinate reductase: DAD186_16490.
* 2,3,4,5-Tetrahydrodipicolinate <=> (2S,4S)-4-Hydroxy-2,3,4,5-tetrahydrodipicolinate. 2,3,4,5-Tetrahydrodipicolinate + NADP+ + H2O <=> (2S,4S)-4-Hydroxy-2,3,4,5-tetrahydrodipicolinate + NADPH + H+ (R04199, EC 1.17.1.8). Catalysed by 4-hydroxy-tetrahydrodipicolinate reductase: DAD186_16490.
* 2,3,4,5-Tetrahydrodipicolinate <=> N-Succinyl-2-L-amino-6-oxoheptanedioate. Succinyl-CoA + 2,3,4,5-Tetrahydrodipicolinate + H2O <=> CoA + N-Succinyl-2-L-amino-6-oxoheptanedioate (R04365, EC 2.3.1.117). Catalysed by 2,3,4,5-tetrahydropyridine-2,6-dicarboxylate N-succinyltransferase: DAD186_07160.
* trans-3-Chloro-2-propene-1-ol <=> trans-3-Chloroallyl aldehyde. trans-3-Chloro-2-propene-1-ol + NAD+ <=> trans-3-Chloroallyl aldehyde + NADH + H+ (R05233, EC 1.1.1.1). Catalysed by acetaldehyde dehydrogenase / alcohol dehydrogenase: DAD186_05040.
* cis-3-Chloro-2-propene-1-ol <=> cis-3-Chloroallyl aldehyde. cis-3-Chloro-2-propene-1-ol + NAD+ <=> cis-3-Chloroallyl aldehyde + NADH + H+ (R05234, EC 1.1.1.1). Catalysed by acetaldehyde dehydrogenase / alcohol dehydrogenase: DAD186_05040.
* (4S,7R)-4-Isopropenyl-7-methyl-2-oxo-oxepanone <=> (3S)-6-Hydroxy-3-isopropenyl-heptanoate. (4S,7R)-4-Isopropenyl-7-methyl-2-oxo-oxepanone + H2O <=> (3S)-6-Hydroxy-3-isopropenyl-heptanoate (R06392, EC 3.1.1.83). Catalysed by epsilon-lactone hydrolase: DAD186_19960.
* 1-Hydroxymethylnaphthalene <=> 1-Naphthaldehyde. 1-Hydroxymethylnaphthalene + NAD+ <=> 1-Naphthaldehyde + NADH + H+ (R06917, EC 1.1.1.1). Catalysed by acetaldehyde dehydrogenase / alcohol dehydrogenase: DAD186_05040.
* (2-Naphthyl)methanol <=> 2-Naphthaldehyde. (2-Naphthyl)methanol + NAD+ <=> 2-Naphthaldehyde + NADH + H+ (R06927, EC 1.1.1.1). Catalysed by acetaldehyde dehydrogenase / alcohol dehydrogenase: DAD186_05040.
* 2-Phenylacetamide <=> Phenylacetic acid. 2-Phenylacetamide + H2O <=> Phenylacetic acid + Ammonia (R02540, EC 3.5.1.4). Catalysed by amidase: DAD186_02340.
* Benzamide <=> Benzoate. Benzamide + H2O <=> Benzoate + Ammonia (R05590, EC 3.5.1.4). Catalysed by amidase: DAD186_02340.
* 1D-chiro-Inositol <=> 1-Keto-D-chiro-inositol. 1D-chiro-Inositol + NAD+ <=> 1-Keto-D-chiro-inositol + NADH + H+ (R09951, EC 1.1.1.369). Catalysed by myo-inositol 2-dehydrogenase / D-chiro-inositol 1-dehydrogenase: DAD186_04390.

Modules complete in this genome
* Pentose phosphate pathway, non-oxidative phase, fructose-6P => ribose-5P (M00007)
* Phosphate acetyltransferase-acetate kinase pathway, acetyl-CoA => acetate (M00579)

Related pathways
* Glycolysis / Gluconeogenesis; Citrate cycle (TCA cycle); Pentose phosphate pathway; Fructose and mannose metabolism; Ascorbate and aldarate metabolism; Purine metabolism; Glycine, serine and threonine metabolism; Lysine biosynthesis; Tyrosine metabolism; Phenylalanine metabolism; Inositol phosphate metabolism; Pyruvate metabolism; Chloroalkane and chloroalkene degradation; Naphthalene degradation; Glyoxylate and dicarboxylate metabolism; Styrene degradation; Methane metabolism; Vitamin B6 metabolism; Nicotinate and nicotinamide metabolism; Limonene degradation; Nitrogen metabolism; Caprolactam degradation
